One subsystem of AGORA2 Clostridioides difficile QCD 23m63, a genome-scale metabolic model of Clostridioides difficile QCD 23m63, version 2.01: 5 reactions and 4 genes.

- 4-Carboxy-2-hydroxymuconate semialdehyde + Water ⇌ 4-Carboxy-2-oxo-4-pentenoate + Formate + proton in the cytosol. 4-Carboxy-2-hydroxymuconate semialdehyde Hydrolase, encoded by QAE_RS0216825.
- 2-Polyprenylphenol + Carbon dioxide ⇌ 4-Hydroxy-3-polyprenylbenzoate + proton in the cytosol. 4-hydroxy-3-polyprenylbenzoate carboxy-lyase, encoded by WP_003416436.1.
- cis,cis-Muconate + proton ⇌ mucolactone in the cytosol. muconate cycloisomerase (EC 5.5.1.1), encoded by QAE_RS0206820.
- Water + proton + 4-Oxalocrotonate ⇌ 4-Hydroxy-2-oxopentanoate + Carbon dioxide in the cytosol. 4-Oxalocrotonate decarboxylase, encoded by WP_003416436.1.
- 5-Oxo-4,5-dihydrofuran-2-acetate + Water → 3-Oxoadipate + proton in the cytosol. 3-oxoadipate enol-lactone hydrolase (EC 3.1.1.24), encoded by QAE_RS0203040.

Subsystem: Benzoate degradation